17485 (SBRG/Pseudomonas_putida_GEMs): Methionine Metabolism
Organism: an organism or community that the file does not name
15 reactions and 18 genes.
The model file names no subsystems; reactions are grouped by the subsystem or pathway that their identifiers have in BiGG, VMH, KEGG or MetaCyc, so a group may be only a fragment of its pathway.

1. cystathionine b lyase, EC 4.4.1.8
   L-Cystathionine + H2O -> L-Homocysteine + Ammonium + Pyruvate  (cytosol)

2. methionine synthase, EC 2.1.1.13
   5-Methyltetrahydrofolate + L-Homocysteine -> H+ + L-Methionine + 5,6,7,8-Tetrahydrofolate  (cytosol)
   Genes: PP_2375

3. methionine adenosyltransferase, EC 2.5.1.6
   ATP + H2O + L-Methionine -> S-Adenosyl-L-methionine + Phosphate + Diphosphate  (cytosol)
   Genes: PP_4967

4. methionine g lyase, EC 4.4.1.11
   H2O + L-Methionine -> 2-Oxobutanoate + Methanethiol + Ammonium  (cytosol)
   Genes: 12633_03405 or 12633_04556

5. methionine oxidation spontaneous
   Hydrogen peroxide + L-Methionine -> H2O + L-Methionine Sulfoxide  (cytosol)
   Genes: PP_s0001

6. L methionine S oxide reductase, EC 1.8.4.5
   L-Methionine Sulfoxide + Reduced thioredoxin -> H2O + L-Methionine + Oxidized thioredoxin  (cytosol)
   Genes: (PP_0336 and PP_5069) or (PP_0336 and PP_5215) or (PP_0336 and PP_0510)

7. methionine oxidation 2 spontaneous
   Hydrogen peroxide + L-Methionine -> H2O + L-methionine-R-sulfoxide  (cytosol)
   Genes: PP_s0001

8. L methionine R sulfoxide reductase, EC 1.8.4.14
   L-methionine-R-sulfoxide + Reduced thioredoxin -> H2O + L-Methionine + Oxidized thioredoxin  (cytosol)
   Genes: (PP_0336 and PP_5069) or (PP_0336 and PP_5215) or (PP_0336 and PP_0510) or 12633_01436

9. L-amino acid N-acyltransferase
   Acetyl-CoA + L-Methionine <-> N-Acetylmethionine + CoA + H+  (cytosol)
   Genes: PP_4846

10. homoserine O trans acetylase, EC 2.3.1.31
   Acetyl-CoA + L-Homoserine <-> O Acetyl L homoserine + CoA  (cytosol)
   Genes: PP_5097 and PP_5098

11. O acetylhomoserine thiol lyase, EC 4.2.99.8
   O Acetyl L homoserine + Hydrogen sulfide -> Acetate + H+ + L-Homocysteine  (cytosol)
   Genes: PP_2001

12. Adenosylhomocysteinase, EC 3.3.1.1
   S-Adenosyl-L-homocysteine + H2O -> Adenosine + L-Homocysteine  (cytosol)
   Genes: 12633_05095

13. Cystathionine beta-lyase, EC 4.4.1.8
   L-Cystathionine + H2O -> L-Homocysteine + Ammonium + Pyruvate  (chloroplast)
   Genes: 12633_04156

14. 5-methyltetrahydropteroyltriglutamate---homocysteine S-methyltransferase, EC 2.1.1.14
   H+ + L-Homocysteine + 5 Methyltetrahydropteroyltri L glutamate -> Tetrahydropteroyltri L glutamate + L-Methionine  (mitochondrion)
   Genes: 12633_04655

15. S-adenosylhomocysteine nucleosidase, EC 3.2.2.9
   S-Adenosyl-L-homocysteine + H2O -> Adenine + S-Ribosyl-L-homocysteine  (cytosol)
   Genes: 12633_02768

Genes: PP_2001, PP_5097, PP_5098, PP_4967, 12633_03405, 12633_04556, PP_s0001, PP_2375, PP_0336, PP_5069, PP_5215, PP_0510, 12633_01436, PP_4846, 12633_05095, 12633_04156, 12633_04655, 12633_02768